A KEGG organism pathway
Organism: Enterobacter hormaechei subsp. xiangfangensis (Prokaryotes > Bacteria > Enterobacteria > Enterobacter)
Genes are placed on KEGG's reference pathway by orthology. The organism may not use every step.

[Reaction sequence 1 (genes listed for only part of it)]
Step 1: D-Glucose 1-phosphate => dTDP-glucose. dTTP + D-Glucose 1-phosphate <=> Diphosphate + dTDP-glucose (R02328, EC 2.7.7.24). Catalysed by glucose-1-phosphate thymidylyltransferase: BFV63_14205.
Step 2: dTDP-glucose => dTDP-4-oxo-6-deoxy-D-glucose. dTDP-glucose <=> dTDP-4-oxo-6-deoxy-D-glucose + H2O (R06513, EC 4.2.1.46). Catalysed by dTDP-glucose 4,6-dehydratase: BFV63_14210.
Step 3: dTDP-4-oxo-6-deoxy-D-glucose => dTDP-4-dehydro-beta-L-rhamnose. Reaction R06514. No gene is listed for this step.
Step 4: dTDP-4-dehydro-beta-L-rhamnose => dTDP-L-rhamnose. Reaction R02777. No gene is listed for this step.

[Further reactions]
* D-Glucose 1-phosphate <=> D-Glucose 6-phosphate (R08639, EC 5.4.2.2). Catalysed by phosphoglucomutase: BFV63_06295.
* 1D-myo-Inositol 3-phosphate => myo-Inositol. 1D-myo-Inositol 3-phosphate + H2O <=> myo-Inositol + Orthophosphate (R01187, EC 3.1.3.25). Catalysed by myo-inositol-1(or 4)-monophosphatase: BFV63_16115.
* D-Glucose => D-Glucose 6-phosphate. ATP + D-Glucose <=> ADP + D-Glucose 6-phosphate (R00299, EC 2.7.1.2). Catalysed by glucokinase: BFV63_15490.

[Compounds on the reference map, across all species]
D-Glucose; D-Glucose 6-phosphate; D-Glucose 1-phosphate; myo-Inositol; Streptomycin; dTDP-4-dehydro-beta-L-rhamnose; 2,4,6/3,5-Pentahydroxycyclohexanone; dTDP-glucose; Streptidine 6-phosphate; Streptomycin 6-phosphate; 1-Amino-1-deoxy-scyllo-inositol; Dihydrostreptomycin 6-phosphate; 1-Amino-1-deoxy-scyllo-inositol 4-phosphate; 1-Guanidino-1-deoxy-scyllo-inositol 4-phosphate; 1D-1-Guanidino-3-amino-1,3-dideoxy-scyllo-inositol; dTDP-L-rhamnose; dTDP-L-dihydrostreptose; 1D-myo-Inositol 3-phosphate; 1-Guanidino-1-deoxy-scyllo-inositol; 1D-1-Guanidino-1-deoxy-3-dehydro-scyllo-inositol; O-(1->4)-alpha-L-Dihydrostreptosyl-streptidine 6-phosphate; NDP-N-methyl-L-glucosamine; N1-Amidinostreptamine 6-phosphate; dTDP-4-oxo-6-deoxy-D-glucose

This pathway is Streptomycin biosynthesis - Enterobacter hormaechei subsp. xiangfangensis.
KEGG pathway exf00521
Class: Metabolism > Biosynthesis of other secondary metabolites

Streptomycin is an aminocyclitol-aminoglycoside antibiotic produced by Streptomyces griseus. Streptomycin consists of aminocyclitol (streptidine), 6-deoxyhexose (streptose), and N-methyl-L-glucosamine moieties, which are formed by independent biosynthetic pathways. All of the moieties are derived from D-glucose. The streptidine moiety is synthesized via myo-inositol, which is then oxidized at C-1 and transaminated to give scyllo-inosamine. After phosphorylation, the compound is transamidinated by arginine. The same procedure is repeated at the C-3 position. The streptose moiety is made from D-glucose via a dTDP-glucose pathway. The exact biosynthetic route for the N-methyl-L-glucosamine moiety is unknown, though the biosynthetic gene cluster have been proposed.

[Related pathways]
* Polyketide sugar unit biosynthesis
